Pathway: D-Amino acid metabolism - Thermoanaerobacterium thermosaccharolyticum M0795
KEGG pathway tto00470
Organism: Thermoanaerobacterium thermosaccharolyticum M0795 (Prokaryotes > Bacteria > Clostridia > Thermoanaerobacterium)
Projected from a reference pathway through KEGG orthologs, so not all of it need apply to this organism.
Class: Metabolism > Metabolism of other amino acids

Reactions
* L-Alanine <=> D-Alanine (R00401, EC 5.1.1.1). Catalysed by alanine racemase: Thethe_00528.
* D-Alanine => D-Alanyl-D-alanine. ATP + 2 D-Alanine <=> ADP + Orthophosphate + D-Alanyl-D-alanine (R01150, EC 6.3.2.4). Catalysed by D-alanine-D-alanine ligase: Thethe_00207.
* D-Glutamate => UDP-N-acetylmuramoyl-L-alanyl-D-glutamate. ATP + UDP-N-acetylmuramoyl-L-alanine + D-Glutamate <=> ADP + Orthophosphate + UDP-N-acetylmuramoyl-L-alanyl-D-glutamate (R02783, EC 6.3.2.9). Catalysed by UDP-N-acetylmuramoylalanine--D-glutamate ligase: Thethe_01778.
* L-Glutamate <=> D-Glutamate (R00260, EC 5.1.1.3). Catalysed by glutamate racemase: Thethe_02185.
* LL-2,6-Diaminoheptanedioate <=> meso-2,6-Diaminoheptanedioate (R02735, EC 5.1.1.7). Catalysed by diaminopimelate epimerase: Thethe_01500.
* meso-2,6-Diaminoheptanedioate => L-Lysine. meso-2,6-Diaminoheptanedioate <=> L-Lysine + CO2 (R00451, EC 4.1.1.20). Catalysed by diaminopimelate decarboxylase: Thethe_00608.
